ATP-driven transport in an organism or community that the file does not name
Subsystem of bin.3.permissive (franciscozorrilla/metaGEM), a genome-scale metabolic model of an organism or community that the file does not name. It holds 3 reactions and 3 genes.
The model file names no subsystems; reactions are grouped by the subsystem or pathway that their identifiers have in BiGG, VMH, KEGG or MetaCyc, so a group may be only a fragment of its pathway.

- ATP [cytosol] + H2O [cytosol] + L-Arginine [extracellular space] => ADP [cytosol] + L-Arginine [cytosol] + H+ [cytosol] + Phosphate [cytosol]. L-arginine transport via ABC system (EC 3.6.3.21), encoded by NODE_539_length_1068_cov_3_247779 or (NODE_369_length_1655_cov_4_071875 and NODE_539_length_1068_cov_3_247779).
- ATP [cytosol] + H2O [cytosol] + L-Lysine [extracellular space] => ADP [cytosol] + H+ [cytosol] + L-Lysine [cytosol] + Phosphate [cytosol]. L-lysine transport via ABC system (EC 3.6.3.21), encoded by NODE_539_length_1068_cov_3_247779.
- ATP [cytosol] + H2O [cytosol] + L-Threonine [extracellular space] => ADP [cytosol] + H+ [cytosol] + Phosphate [cytosol] + L-Threonine [cytosol]. L-threonine transport via ABC system, encoded by NODE_39_length_6186_cov_4_086120.

Genes: NODE_539_length_1068_cov_3_247779, NODE_369_length_1655_cov_4_071875, NODE_39_length_6186_cov_4_086120